One subsystem of Aliivibrio_sp_A24_bc68_testmultiplegenomes (TheMEMOLab/SalmonMicrobialGenomeAtlas_SMGA), a genome-scale metabolic model of an organism or community that the file does not name: 22 reactions and 10 genes.

reaction | equation | compartment | EC | gene rule | PMID
Carbamoyl-Phosphate Synthase (Glutamine-Hydrolysing) | 2 ATP + L-glutamine + H2O + Bicarbonate => 2 ADP + Carbamoyl phosphate + L-glutamate + 2 H+ + phosphate | cytosol | 6.3.5.5 | Aliivibrio_sp._A24_bc68__testmultiplegenomes.RAST.CDS.2382 and Aliivibrio_sp._A24_bc68__testmultiplegenomes.RAST.CDS.2381 | -
aspartate carbamoyltransferase | L-aspartate + Carbamoyl phosphate => N-Carbamoyl-L-aspartate + H+ + phosphate | cytosol | 2.1.3.2 | Aliivibrio_sp._A24_bc68__testmultiplegenomes.RAST.CDS.2463 or Aliivibrio_sp._A24_bc68__testmultiplegenomes.RAST.CDS.2464 | -
Dihydroorotase | (S)-dihydroorotate + H2O <=> N-Carbamoyl-L-aspartate + H+ | cytosol | 3.5.2.3 | Aliivibrio_sp._A24_bc68__testmultiplegenomes.RAST.CDS.2992 | -
CTP Synthase (Glutamine) | ATP + L-glutamine + H2O + UTP => ADP + CTP + L-glutamate + 2 H+ + phosphate | cytosol | 6.3.4.2 | Aliivibrio_sp._A24_bc68__testmultiplegenomes.RAST.CDS.538 | -
dihydoorotic acid dehydrogenase (quinone8) | (S)-dihydroorotate + Ubiquinone-8 => Orotate + Ubiquinol-8 | cytosol | - | Aliivibrio_sp._A24_bc68__testmultiplegenomes.RAST.CDS.1480 | -
Orotidine-5-phosphate pyrophosphate phosphoribosyltransferase | Orotate + 5-Phospho-alpha-D-ribose 1-diphosphate => Orotidine 5-phosphate + Diphosphate | cytosol | - | Aliivibrio_sp._A24_bc68__testmultiplegenomes.RAST.CDS.2753 | -
Orotidine-5-Phosphate Decarboxylase | H+ + Orotidine 5-phosphate => CO2 + UMP | cytosol | 4.1.1.23 | Aliivibrio_sp._A24_bc68__testmultiplegenomes.RAST.CDS.857 | -
dihydroorotic acid (menaquinone-8) | (S)-dihydroorotate + Menaquinone 8 => Menaquinol 8 + Orotate | cytosol | - | Aliivibrio_sp._A24_bc68__testmultiplegenomes.RAST.CDS.1480 | -
Uridine Kinase (ATP:Uridine) | ATP + Uridine => ADP + H+ + UMP | cytosol | 2.7.1.213, 2.7.1.48 | Aliivibrio_sp._A24_bc68__testmultiplegenomes.RAST.CDS.860 | -
cytidine kinase (dCTP:Cytidine) | Cytidine + dCTP => CMP + dCDP + H+ | cytosol | - | Aliivibrio_sp._A24_bc68__testmultiplegenomes.RAST.CDS.860 | -
cytidine kinase (dUTP:Cytidine) | Cytidine + dUTP => CMP + dUDP + H+ | cytosol | - | Aliivibrio_sp._A24_bc68__testmultiplegenomes.RAST.CDS.860 | -
cytidine kinase (dATP:Cytidine) | Cytidine + dATP => CMP + dADP + H+ | cytosol | - | Aliivibrio_sp._A24_bc68__testmultiplegenomes.RAST.CDS.860 | -
cytidine kinase (dGTP:Cytidine) | Cytidine + dGTP => CMP + dGDP + H+ | cytosol | - | Aliivibrio_sp._A24_bc68__testmultiplegenomes.RAST.CDS.860 | -
cytidine kinase (dTTP:Cytidine) | Cytidine + dTTP => CMP + dTDP + H+ | cytosol | - | Aliivibrio_sp._A24_bc68__testmultiplegenomes.RAST.CDS.860 | -
uridine kinase (GTP:Uridine) | GTP + Uridine => GDP + H+ + UMP | cytosol | 2.7.1.48 | Aliivibrio_sp._A24_bc68__testmultiplegenomes.RAST.CDS.860 | -
uridine kinase (ITP:Uridine) | ITP(3-) + Uridine => H+ + IDP(3-) + UMP | cytosol | 2.7.1.48 | Aliivibrio_sp._A24_bc68__testmultiplegenomes.RAST.CDS.860 | -
uridine kinase (UTP:Uridine) | Uridine + UTP => H+ + UDP + UMP | cytosol | - | Aliivibrio_sp._A24_bc68__testmultiplegenomes.RAST.CDS.860 | -
uridine kinase (dCTP:Uridine) | dCTP + Uridine => dCDP + H+ + UMP | cytosol | - | Aliivibrio_sp._A24_bc68__testmultiplegenomes.RAST.CDS.860 | -
uridine kinase (dUTP:Uridine) | dUTP + Uridine => dUDP + H+ + UMP | cytosol | - | Aliivibrio_sp._A24_bc68__testmultiplegenomes.RAST.CDS.860 | -
uridine kinase (dATP:Uridine) | dATP + Uridine => dADP + H+ + UMP | cytosol | - | Aliivibrio_sp._A24_bc68__testmultiplegenomes.RAST.CDS.860 | -
uridine kinase (dGTP:Uridine) | dGTP + Uridine => dGDP + H+ + UMP | cytosol | - | Aliivibrio_sp._A24_bc68__testmultiplegenomes.RAST.CDS.860 | -
uridine kinase (dTTP:Uridine) | dTTP + Uridine => dTDP + H+ + UMP | cytosol | - | Aliivibrio_sp._A24_bc68__testmultiplegenomes.RAST.CDS.860 | -

Genes: Aliivibrio_sp._A24_bc68__testmultiplegenomes.RAST.CDS.2463, Aliivibrio_sp._A24_bc68__testmultiplegenomes.RAST.CDS.2464, Aliivibrio_sp._A24_bc68__testmultiplegenomes.RAST.CDS.2382, Aliivibrio_sp._A24_bc68__testmultiplegenomes.RAST.CDS.2381, Aliivibrio_sp._A24_bc68__testmultiplegenomes.RAST.CDS.538, Aliivibrio_sp._A24_bc68__testmultiplegenomes.RAST.CDS.1480, Aliivibrio_sp._A24_bc68__testmultiplegenomes.RAST.CDS.2992, Aliivibrio_sp._A24_bc68__testmultiplegenomes.RAST.CDS.857, Aliivibrio_sp._A24_bc68__testmultiplegenomes.RAST.CDS.2753, Aliivibrio_sp._A24_bc68__testmultiplegenomes.RAST.CDS.860

Subsystem: Pyrimidine synthesis